filtered-Reactions.tbl (DriesClose/Validation-PaRMMoSaHN): ethylene glycol biosynthesis (engineered)
Organism: an organism or community that the file does not name
5 reactions and 7 genes.

1. Ethanol:NADP+ oxidoreductase (rxn00536_c0), EC 1.1.1.2
   NADP + Ethanol ⇌ H+ + NADPH + Acetaldehyde  (cytosol)
   Genes: EGBHEG_00935 or EGBHEG_03285

2. Glycerol:NADP+ oxidoreductase (rxn00765_c0), EC 1.1.1.21, 1.1.1.139
   NADP + Glycerol ⇌ H+ + NADPH + D-Glyceraldehyde  (cytosol)
   Genes: EGBHEG_00935 or EGBHEG_01455 or EGBHEG_03285 or EGBHEG_11475

3. D-Xylonate hydro-lyase (rxn01753_c0), EC 4.2.1.82
   D-Xylonate → H2O + 2-Dehydro-3-deoxy-D-xylonate  (cytosol)
   Genes: EGBHEG_10775 or EGBHEG_10935 or EGBHEG_21435

4. indole-3-ethanol:NADP+ oxidoreductase (rxn01939_c0), EC 1.1.1.2
   NADP + Tryptophol ⇌ H+ + NADPH + Indoleacetaldehyde  (cytosol)
   Genes: EGBHEG_00935 or EGBHEG_03285

5. 6-Hydroxyhexanoate:NADP+ oxidoreductase (rxn03546_c0), EC 1.1.1.2
   NADP + 6-Hydroxyhexanoate ⇌ H+ + NADPH + 6-Oxohexanoate  (cytosol)
   Genes: EGBHEG_00935 or EGBHEG_03285